E. coli iJR904 (bioasp/meneco-pp): Pyruvate metabolism
Organism: an organism or community that the file does not name
8 reactions.
The model file names no subsystems; reactions are grouped by the subsystem or pathway that their identifiers have in BiGG, VMH, KEGG or MetaCyc, so a group may be only a fragment of its pathway.

- Acetaldehyde + CoA + NAD+ -> H+ + Acetyl-CoA + NADH in the cytosol. ACALDi, no gene assigned.
- Acetyl-CoA + 2 H+ + 2 NADH <-> 2 NAD+ + Ethanol + CoA in the cytosol. Acetaldehyde dehydrogenase, no gene assigned.
- Acetyl-CoA + Phosphate <-> Acetyl phosphate + CoA in the cytosol. Phosphotransacetylase (EC 2.3.1.8), no gene assigned.
- Acetate + ATP C10H12N5O13P3 <-> ADP C10H12N5O10P2 + Acetyl phosphate in the cytosol. Acetate kinase (EC 2.7.2.1, 2.7.2.15), no gene assigned.
- Acetate + ATP C10H12N5O13P3 + CoA -> Diphosphate + AMP C10H12N5O7P + Acetyl-CoA in the cytosol. Acetyl-CoA synthetase (EC 6.2.1.1), no gene assigned.
- lac-D + NAD+ <-> Pyruvate + H+ + NADH in the cytosol. D-lactate dehydrogenase (EC 1.1.1.28), no gene assigned.
- CoA + Pyruvate -> Formate + Acetyl-CoA in the cytosol. Pyruvate formate lyase (EC 2.3.1.54), no gene assigned.
- Formate + H+ -> CO2 + Hydrogen in the cytosol. Formate-hydrogen lyase, no gene assigned.